Butanoate metabolism in an organism or community that the file does not name
Subsystem of gapfilled_cpd00006_c0 (C-CoMP-STC/GEM-mit1002), a genome-scale metabolic model of an organism or community that the file does not name. It holds 9 reactions and 7 genes.
The model file names no subsystems; reactions are grouped by the subsystem or pathway that their identifiers have in BiGG, VMH, KEGG or MetaCyc, so a group may be only a fragment of its pathway.

- ATP + CoA + Acetoacetate -> PPi + AMP + H+ + Acetoacetyl-CoA in the cytosol. Acetoacetate:CoA ligase (AMP-forming) (EC 6.2.1.16), encoded by 2502 or 3251 or 2279 or 2454 or 744 or 2455 or 781.
- NAD + 4-Hydroxybutanoate <-> NADH + H+ + 4-Oxobutanoate in the cytosol. 4-Hydroxybutanoate:NAD+ oxidoreductase (EC 1.1.1.61, 1.2.1.16), no gene assigned.
- NADP + 4-Hydroxybutanoate <-> NADPH + H+ + 4-Oxobutanoate in the cytosol. 4-hydroxybutanoate:NADP+ oxidoreductase (EC 1.1.1.-, 1.1.1.co, 1.2.1.16), no gene assigned.
- NAD + CoA + Butanal <-> NADH + H+ + Butyryl-CoA in the cytosol. butanal:NAD+ oxidoreductase (CoA-acylating) (EC 1.2.1.10, 1.2.1.57, 1.2.1.87), no gene assigned.
- Acetate + Butyryl-CoA <-> Acetyl-CoA + Butyrate in the cytosol. Butanoyl-CoA:acetate CoA-transferase (EC 2.8.3.8), no gene assigned.
- Acetyl-CoA + 4-Hydroxybutanoate <-> Acetate + 4-Hydroxybutyryl-CoA in the cytosol. acetyl-CoA: 4-hydroxybutanoate CoA transferase (EC 2.8.3.-), no gene assigned.
- Acetyl-CoA + 2-Hydroxyglutarate <-> Acetate + 2-Hydroxyglutaryl-CoA in the cytosol. (E)-Glutaconate CoA-transferase (EC 2.8.3.12), no gene assigned.
- ATP + CoA + Butyrate -> PPi + AMP + H+ + Butyryl-CoA in the cytosol. Butanoate:CoA ligase (AMP-forming) (EC 6.2.1.2, 6.2.1.3), no gene assigned.
- Phosphate + Butyryl-CoA <-> CoA + Butanoylphosphate in the cytosol. butanoyl-CoA:phosphate butanoyltransferase (EC 2.3.1.19), no gene assigned.

Genes: 2502, 3251, 2279, 2454, 744, 2455, 781